Sulfur metabolism in Helicobacter pylori GAM250T
Subsystem of AGORA2 Helicobacter pylori GAM250T, a genome-scale metabolic model of Helicobacter pylori GAM250T, version 2.01. It holds 4 reactions and 5 genes.
Reactions are grouped by the subsystem they have in other AGORA2 strains.

- 2 Aryl thiol + Hydroperoxide ⇌ H2O + alcohol + Oxidized thiol-containing reductant (R-S-S-R) in the cytoplasm. thiol-containing-reductant:hydroperoxide oxidoreductase, encoded by WP_000412964.1.
- Acetoacetate + Coenzyme M + NADP+ ⇌ CO2 + NADPH + 2-(2-Oxopropylthio)ethanesulfonate in the cytoplasm. 2-mercaptoethanesulfonate,acetoacetate:NADP+ oxidoreductase, encoded by WP_000564403.1.
- H+ + NADPH + Oxidized thioredoxin ⇌ NADP+ + Reduced thioredoxin in the cytoplasm. Thioredoxin reductase (EC 1.8.1.9), encoded by HMPREF1412_RS08955.
- 2 Reduced glutathione + thiosulfate(2-) ⇌ Oxidized glutathione + Hydrogen sulfide + Sulfite in the cytoplasm. Thiosulfate thiol sulfurtransferase, encoded by HMPREF1412_RS06800 or HMPREF1412_RS08635.

Genes: WP_000412964.1, WP_000564403.1, HMPREF1412_RS08955, HMPREF1412_RS06800, HMPREF1412_RS08635